One subsystem of ecModel_batch (SysBioChalmers/EnzymeConstrained_humanModels), a genome-scale metabolic model of Homo sapiens: 1270 reactions and 16 genes (part 1 of 6).

- ATP + CoA + oleate => pmet_HMR_0263 in the cytosol. (arm), encoded by ACSL4 or ACSBG1 or ACSL3 or ACSBG2 or SLC27A2 or ACSL1 or ACSL6 or ACSL5 or MEIKIN.
- 0.0095785 prot_O60488 [extracellular] + pmet_HMR_0263 [cytosol] => AMP [cytosol] + oleoyl-CoA [cytosol] + PPi [cytosol]. (No1), encoded by ACSL4.
- 0.0095785 prot_Q96GR2 [extracellular] + pmet_HMR_0263 [cytosol] => AMP [cytosol] + oleoyl-CoA [cytosol] + PPi [cytosol]. (No2), encoded by ACSBG1.
- 0.0095785 prot_O95573 [extracellular] + pmet_HMR_0263 [cytosol] => AMP [cytosol] + oleoyl-CoA [cytosol] + PPi [cytosol]. (No3), encoded by ACSL3.
- 0.0095785 prot_Q5FVE4 [extracellular] + pmet_HMR_0263 [cytosol] => AMP [cytosol] + oleoyl-CoA [cytosol] + PPi [cytosol]. (No4), encoded by ACSBG2.
- 0.0095785 prot_O14975 [extracellular] + pmet_HMR_0263 [cytosol] => AMP [cytosol] + oleoyl-CoA [cytosol] + PPi [cytosol]. (No5), encoded by SLC27A2.
- 0.0095785 prot_P33121 [extracellular] + pmet_HMR_0263 [cytosol] => AMP [cytosol] + oleoyl-CoA [cytosol] + PPi [cytosol]. (No6), encoded by ACSL1.
- 0.0095785 prot_Q9UKU0 [extracellular] + pmet_HMR_0263 [cytosol] => AMP [cytosol] + oleoyl-CoA [cytosol] + PPi [cytosol]. (No7), encoded by ACSL6.
- 0.0095785 prot_Q9ULC5 [extracellular] + pmet_HMR_0263 [cytosol] => AMP [cytosol] + oleoyl-CoA [cytosol] + PPi [cytosol]. (No8), encoded by ACSL5.
- 0.0095785 prot_A0A087WXM9 [extracellular] + pmet_HMR_0263 [cytosol] => AMP [cytosol] + oleoyl-CoA [cytosol] + PPi [cytosol]. (No9), encoded by MEIKIN.
- AMP + butyryl-CoA + PPi => pmet_HMR_0156 in the cytosol. (arm), encoded by ACSM3 or ACSM2B or ACSM1 or ACSM5 or ACSM4.
- pmet_HMR_0156 [cytosol] + 4.5914e-06 prot_Q53FZ2 [extracellular] => ATP [cytosol] + butyrate [cytosol] + CoA [cytosol]. (No1), encoded by ACSM3.
- ATP + butyrate + CoA => pmet_HMR_0156_REV in the cytosol. (reversible) (arm), encoded by ACSM3 or ACSM2B or ACSM1 or ACSM5 or ACSM4.
- 4.5914e-06 prot_Q53FZ2 [extracellular] + pmet_HMR_0156_REV [cytosol] => AMP [cytosol] + butyryl-CoA [cytosol] + PPi [cytosol]. (reversible) (No1), encoded by ACSM3.
- 4.5914e-06 prot_Q68CK6 [extracellular] + pmet_HMR_0156_REV [cytosol] => AMP [cytosol] + butyryl-CoA [cytosol] + PPi [cytosol]. (reversible) (No2), encoded by ACSM2B.
- 4.5914e-06 prot_Q08AH1 [extracellular] + pmet_HMR_0156_REV [cytosol] => AMP [cytosol] + butyryl-CoA [cytosol] + PPi [cytosol]. (reversible) (No3), encoded by ACSM1.
- 4.5914e-06 prot_Q6NUN0 [extracellular] + pmet_HMR_0156_REV [cytosol] => AMP [cytosol] + butyryl-CoA [cytosol] + PPi [cytosol]. (reversible) (No4), encoded by ACSM5.
- 4.5914e-06 prot_P0C7M7 [extracellular] + pmet_HMR_0156_REV [cytosol] => AMP [cytosol] + butyryl-CoA [cytosol] + PPi [cytosol]. (reversible) (No5), encoded by ACSM4.
- pmet_HMR_0156 [cytosol] + 4.5914e-06 prot_Q68CK6 [extracellular] => ATP [cytosol] + butyrate [cytosol] + CoA [cytosol]. (No2), encoded by ACSM2B.
- pmet_HMR_0156 [cytosol] + 4.5914e-06 prot_Q08AH1 [extracellular] => ATP [cytosol] + butyrate [cytosol] + CoA [cytosol]. (No3), encoded by ACSM1.
- pmet_HMR_0156 [cytosol] + 4.5914e-06 prot_Q6NUN0 [extracellular] => ATP [cytosol] + butyrate [cytosol] + CoA [cytosol]. (No4), encoded by ACSM5.
- pmet_HMR_0156 [cytosol] + 4.5914e-06 prot_P0C7M7 [extracellular] => ATP [cytosol] + butyrate [cytosol] + CoA [cytosol]. (No5), encoded by ACSM4.
- AMP + pentanoyl-CoA + PPi => pmet_HMR_0165 in the cytosol. (arm), encoded by ACSM3 or ACSM2B or ACSM1 or ACSM5 or ACSM4.
- 4.5914e-06 prot_Q53FZ2 [extracellular] + pmet_HMR_0165 [cytosol] => ATP [cytosol] + CoA [cytosol] + valeric acid [cytosol]. (No1), encoded by ACSM3.
- ATP + CoA + valeric acid => pmet_HMR_0165_REV in the cytosol. (reversible) (arm), encoded by ACSM3 or ACSM2B or ACSM1 or ACSM5 or ACSM4.
- 4.5914e-06 prot_Q53FZ2 [extracellular] + pmet_HMR_0165_REV [cytosol] => AMP [cytosol] + pentanoyl-CoA [cytosol] + PPi [cytosol]. (reversible) (No1), encoded by ACSM3.
- 4.5914e-06 prot_Q68CK6 [extracellular] + pmet_HMR_0165_REV [cytosol] => AMP [cytosol] + pentanoyl-CoA [cytosol] + PPi [cytosol]. (reversible) (No2), encoded by ACSM2B.
- 4.5914e-06 prot_Q08AH1 [extracellular] + pmet_HMR_0165_REV [cytosol] => AMP [cytosol] + pentanoyl-CoA [cytosol] + PPi [cytosol]. (reversible) (No3), encoded by ACSM1.
- 4.5914e-06 prot_Q6NUN0 [extracellular] + pmet_HMR_0165_REV [cytosol] => AMP [cytosol] + pentanoyl-CoA [cytosol] + PPi [cytosol]. (reversible) (No4), encoded by ACSM5.
- 4.5914e-06 prot_P0C7M7 [extracellular] + pmet_HMR_0165_REV [cytosol] => AMP [cytosol] + pentanoyl-CoA [cytosol] + PPi [cytosol]. (reversible) (No5), encoded by ACSM4.
- 4.5914e-06 prot_Q68CK6 [extracellular] + pmet_HMR_0165 [cytosol] => ATP [cytosol] + CoA [cytosol] + valeric acid [cytosol]. (No2), encoded by ACSM2B.
- 4.5914e-06 prot_Q08AH1 [extracellular] + pmet_HMR_0165 [cytosol] => ATP [cytosol] + CoA [cytosol] + valeric acid [cytosol]. (No3), encoded by ACSM1.
- 4.5914e-06 prot_Q6NUN0 [extracellular] + pmet_HMR_0165 [cytosol] => ATP [cytosol] + CoA [cytosol] + valeric acid [cytosol]. (No4), encoded by ACSM5.
- 4.5914e-06 prot_P0C7M7 [extracellular] + pmet_HMR_0165 [cytosol] => ATP [cytosol] + CoA [cytosol] + valeric acid [cytosol]. (No5), encoded by ACSM4.
- AMP + hexanoyl-CoA + PPi => pmet_HMR_0168 in the cytosol. (arm), encoded by ACSM3 or ACSM2B or ACSM1 or ACSM5 or ACSM4.
- 4.5914e-06 prot_Q53FZ2 [extracellular] + pmet_HMR_0168 [cytosol] => ATP [cytosol] + CoA [cytosol] + hexanoic acid [cytosol]. (No1), encoded by ACSM3.
- ATP + CoA + hexanoic acid => pmet_HMR_0168_REV in the cytosol. (reversible) (arm), encoded by ACSM3 or ACSM2B or ACSM1 or ACSM5 or ACSM4.
- 4.5914e-06 prot_Q53FZ2 [extracellular] + pmet_HMR_0168_REV [cytosol] => AMP [cytosol] + hexanoyl-CoA [cytosol] + PPi [cytosol]. (reversible) (No1), encoded by ACSM3.
- 4.5914e-06 prot_Q68CK6 [extracellular] + pmet_HMR_0168_REV [cytosol] => AMP [cytosol] + hexanoyl-CoA [cytosol] + PPi [cytosol]. (reversible) (No2), encoded by ACSM2B.
- 4.5914e-06 prot_Q08AH1 [extracellular] + pmet_HMR_0168_REV [cytosol] => AMP [cytosol] + hexanoyl-CoA [cytosol] + PPi [cytosol]. (reversible) (No3), encoded by ACSM1.
- 4.5914e-06 prot_Q6NUN0 [extracellular] + pmet_HMR_0168_REV [cytosol] => AMP [cytosol] + hexanoyl-CoA [cytosol] + PPi [cytosol]. (reversible) (No4), encoded by ACSM5.
- 4.5914e-06 prot_P0C7M7 [extracellular] + pmet_HMR_0168_REV [cytosol] => AMP [cytosol] + hexanoyl-CoA [cytosol] + PPi [cytosol]. (reversible) (No5), encoded by ACSM4.
- 4.5914e-06 prot_Q68CK6 [extracellular] + pmet_HMR_0168 [cytosol] => ATP [cytosol] + CoA [cytosol] + hexanoic acid [cytosol]. (No2), encoded by ACSM2B.
- 4.5914e-06 prot_Q08AH1 [extracellular] + pmet_HMR_0168 [cytosol] => ATP [cytosol] + CoA [cytosol] + hexanoic acid [cytosol]. (No3), encoded by ACSM1.
- 4.5914e-06 prot_Q6NUN0 [extracellular] + pmet_HMR_0168 [cytosol] => ATP [cytosol] + CoA [cytosol] + hexanoic acid [cytosol]. (No4), encoded by ACSM5.
- 4.5914e-06 prot_P0C7M7 [extracellular] + pmet_HMR_0168 [cytosol] => ATP [cytosol] + CoA [cytosol] + hexanoic acid [cytosol]. (No5), encoded by ACSM4.
- AMP + heptanoyl-CoA + PPi => pmet_HMR_0171 in the cytosol. (arm), encoded by ACSM3 or ACSM2B or ACSM1 or ACSM5 or ACSM4.
- 4.5914e-06 prot_Q53FZ2 [extracellular] + pmet_HMR_0171 [cytosol] => ATP [cytosol] + CoA [cytosol] + heptylic acid [cytosol]. (No1), encoded by ACSM3.
- ATP + CoA + heptylic acid => pmet_HMR_0171_REV in the cytosol. (reversible) (arm), encoded by ACSM3 or ACSM2B or ACSM1 or ACSM5 or ACSM4.
- 4.5914e-06 prot_Q53FZ2 [extracellular] + pmet_HMR_0171_REV [cytosol] => AMP [cytosol] + heptanoyl-CoA [cytosol] + PPi [cytosol]. (reversible) (No1), encoded by ACSM3.
- 4.5914e-06 prot_Q68CK6 [extracellular] + pmet_HMR_0171_REV [cytosol] => AMP [cytosol] + heptanoyl-CoA [cytosol] + PPi [cytosol]. (reversible) (No2), encoded by ACSM2B.
- 4.5914e-06 prot_Q08AH1 [extracellular] + pmet_HMR_0171_REV [cytosol] => AMP [cytosol] + heptanoyl-CoA [cytosol] + PPi [cytosol]. (reversible) (No3), encoded by ACSM1.
- 4.5914e-06 prot_Q6NUN0 [extracellular] + pmet_HMR_0171_REV [cytosol] => AMP [cytosol] + heptanoyl-CoA [cytosol] + PPi [cytosol]. (reversible) (No4), encoded by ACSM5.
- 4.5914e-06 prot_P0C7M7 [extracellular] + pmet_HMR_0171_REV [cytosol] => AMP [cytosol] + heptanoyl-CoA [cytosol] + PPi [cytosol]. (reversible) (No5), encoded by ACSM4.
- 4.5914e-06 prot_Q68CK6 [extracellular] + pmet_HMR_0171 [cytosol] => ATP [cytosol] + CoA [cytosol] + heptylic acid [cytosol]. (No2), encoded by ACSM2B.
- 4.5914e-06 prot_Q08AH1 [extracellular] + pmet_HMR_0171 [cytosol] => ATP [cytosol] + CoA [cytosol] + heptylic acid [cytosol]. (No3), encoded by ACSM1.
- 4.5914e-06 prot_Q6NUN0 [extracellular] + pmet_HMR_0171 [cytosol] => ATP [cytosol] + CoA [cytosol] + heptylic acid [cytosol]. (No4), encoded by ACSM5.
- 4.5914e-06 prot_P0C7M7 [extracellular] + pmet_HMR_0171 [cytosol] => ATP [cytosol] + CoA [cytosol] + heptylic acid [cytosol]. (No5), encoded by ACSM4.
- AMP + octanoyl-CoA + PPi => pmet_HMR_0174 in the cytosol. (arm), encoded by ACSM3 or ACSM2B or ACSM1 or ACSM5 or ACSM4.
- 4.5914e-06 prot_Q53FZ2 [extracellular] + pmet_HMR_0174 [cytosol] => ATP [cytosol] + CoA [cytosol] + octanoic acid [cytosol]. (No1), encoded by ACSM3.
- ATP + CoA + octanoic acid => pmet_HMR_0174_REV in the cytosol. (reversible) (arm), encoded by ACSM3 or ACSM2B or ACSM1 or ACSM5 or ACSM4.
- 4.5914e-06 prot_Q53FZ2 [extracellular] + pmet_HMR_0174_REV [cytosol] => AMP [cytosol] + octanoyl-CoA [cytosol] + PPi [cytosol]. (reversible) (No1), encoded by ACSM3.
- 4.5914e-06 prot_Q68CK6 [extracellular] + pmet_HMR_0174_REV [cytosol] => AMP [cytosol] + octanoyl-CoA [cytosol] + PPi [cytosol]. (reversible) (No2), encoded by ACSM2B.
- 4.5914e-06 prot_Q08AH1 [extracellular] + pmet_HMR_0174_REV [cytosol] => AMP [cytosol] + octanoyl-CoA [cytosol] + PPi [cytosol]. (reversible) (No3), encoded by ACSM1.
- 4.5914e-06 prot_Q6NUN0 [extracellular] + pmet_HMR_0174_REV [cytosol] => AMP [cytosol] + octanoyl-CoA [cytosol] + PPi [cytosol]. (reversible) (No4), encoded by ACSM5.
- 4.5914e-06 prot_P0C7M7 [extracellular] + pmet_HMR_0174_REV [cytosol] => AMP [cytosol] + octanoyl-CoA [cytosol] + PPi [cytosol]. (reversible) (No5), encoded by ACSM4.
- 4.5914e-06 prot_Q68CK6 [extracellular] + pmet_HMR_0174 [cytosol] => ATP [cytosol] + CoA [cytosol] + octanoic acid [cytosol]. (No2), encoded by ACSM2B.
- 4.5914e-06 prot_Q08AH1 [extracellular] + pmet_HMR_0174 [cytosol] => ATP [cytosol] + CoA [cytosol] + octanoic acid [cytosol]. (No3), encoded by ACSM1.
- 4.5914e-06 prot_Q6NUN0 [extracellular] + pmet_HMR_0174 [cytosol] => ATP [cytosol] + CoA [cytosol] + octanoic acid [cytosol]. (No4), encoded by ACSM5.
- 4.5914e-06 prot_P0C7M7 [extracellular] + pmet_HMR_0174 [cytosol] => ATP [cytosol] + CoA [cytosol] + octanoic acid [cytosol]. (No5), encoded by ACSM4.
- AMP + nonanoyl-CoA + PPi => pmet_HMR_0177 in the cytosol. (arm), encoded by ACSM3 or ACSM2B or ACSM1 or ACSM5 or ACSM4.
- 4.5914e-06 prot_Q53FZ2 [extracellular] + pmet_HMR_0177 [cytosol] => ATP [cytosol] + CoA [cytosol] + nonanoic acid [cytosol]. (No1), encoded by ACSM3.
- ATP + CoA + nonanoic acid => pmet_HMR_0177_REV in the cytosol. (reversible) (arm), encoded by ACSM3 or ACSM2B or ACSM1 or ACSM5 or ACSM4.
- 4.5914e-06 prot_Q53FZ2 [extracellular] + pmet_HMR_0177_REV [cytosol] => AMP [cytosol] + nonanoyl-CoA [cytosol] + PPi [cytosol]. (reversible) (No1), encoded by ACSM3.
- 4.5914e-06 prot_Q68CK6 [extracellular] + pmet_HMR_0177_REV [cytosol] => AMP [cytosol] + nonanoyl-CoA [cytosol] + PPi [cytosol]. (reversible) (No2), encoded by ACSM2B.
- 4.5914e-06 prot_Q08AH1 [extracellular] + pmet_HMR_0177_REV [cytosol] => AMP [cytosol] + nonanoyl-CoA [cytosol] + PPi [cytosol]. (reversible) (No3), encoded by ACSM1.
- 4.5914e-06 prot_Q6NUN0 [extracellular] + pmet_HMR_0177_REV [cytosol] => AMP [cytosol] + nonanoyl-CoA [cytosol] + PPi [cytosol]. (reversible) (No4), encoded by ACSM5.
- 4.5914e-06 prot_P0C7M7 [extracellular] + pmet_HMR_0177_REV [cytosol] => AMP [cytosol] + nonanoyl-CoA [cytosol] + PPi [cytosol]. (reversible) (No5), encoded by ACSM4.
- 4.5914e-06 prot_Q68CK6 [extracellular] + pmet_HMR_0177 [cytosol] => ATP [cytosol] + CoA [cytosol] + nonanoic acid [cytosol]. (No2), encoded by ACSM2B.
- 4.5914e-06 prot_Q08AH1 [extracellular] + pmet_HMR_0177 [cytosol] => ATP [cytosol] + CoA [cytosol] + nonanoic acid [cytosol]. (No3), encoded by ACSM1.
- 4.5914e-06 prot_Q6NUN0 [extracellular] + pmet_HMR_0177 [cytosol] => ATP [cytosol] + CoA [cytosol] + nonanoic acid [cytosol]. (No4), encoded by ACSM5.
- 4.5914e-06 prot_P0C7M7 [extracellular] + pmet_HMR_0177 [cytosol] => ATP [cytosol] + CoA [cytosol] + nonanoic acid [cytosol]. (No5), encoded by ACSM4.
- AMP + decanoyl-CoA + PPi => pmet_HMR_0180 in the cytosol. (arm), encoded by ACSM3 or ACSM2B or ACSM1 or ACSM5 or ACSM4.
- 4.5914e-06 prot_Q53FZ2 [extracellular] + pmet_HMR_0180 [cytosol] => ATP [cytosol] + CoA [cytosol] + decanoic acid [cytosol]. (No1), encoded by ACSM3.
- ATP + CoA + decanoic acid => pmet_HMR_0180_REV in the cytosol. (reversible) (arm), encoded by ACSM3 or ACSM2B or ACSM1 or ACSM5 or ACSM4.
- 4.5914e-06 prot_Q53FZ2 [extracellular] + pmet_HMR_0180_REV [cytosol] => AMP [cytosol] + decanoyl-CoA [cytosol] + PPi [cytosol]. (reversible) (No1), encoded by ACSM3.
- 4.5914e-06 prot_Q68CK6 [extracellular] + pmet_HMR_0180_REV [cytosol] => AMP [cytosol] + decanoyl-CoA [cytosol] + PPi [cytosol]. (reversible) (No2), encoded by ACSM2B.
- 4.5914e-06 prot_Q08AH1 [extracellular] + pmet_HMR_0180_REV [cytosol] => AMP [cytosol] + decanoyl-CoA [cytosol] + PPi [cytosol]. (reversible) (No3), encoded by ACSM1.
- 4.5914e-06 prot_Q6NUN0 [extracellular] + pmet_HMR_0180_REV [cytosol] => AMP [cytosol] + decanoyl-CoA [cytosol] + PPi [cytosol]. (reversible) (No4), encoded by ACSM5.
- 4.5914e-06 prot_P0C7M7 [extracellular] + pmet_HMR_0180_REV [cytosol] => AMP [cytosol] + decanoyl-CoA [cytosol] + PPi [cytosol]. (reversible) (No5), encoded by ACSM4.
- 4.5914e-06 prot_Q68CK6 [extracellular] + pmet_HMR_0180 [cytosol] => ATP [cytosol] + CoA [cytosol] + decanoic acid [cytosol]. (No2), encoded by ACSM2B.
- 4.5914e-06 prot_Q08AH1 [extracellular] + pmet_HMR_0180 [cytosol] => ATP [cytosol] + CoA [cytosol] + decanoic acid [cytosol]. (No3), encoded by ACSM1.
- 4.5914e-06 prot_Q6NUN0 [extracellular] + pmet_HMR_0180 [cytosol] => ATP [cytosol] + CoA [cytosol] + decanoic acid [cytosol]. (No4), encoded by ACSM5.
- 4.5914e-06 prot_P0C7M7 [extracellular] + pmet_HMR_0180 [cytosol] => ATP [cytosol] + CoA [cytosol] + decanoic acid [cytosol]. (No5), encoded by ACSM4.
- AMP + PPi + undecanoyl-CoA => pmet_HMR_0184 in the cytosol. (arm), encoded by ACSM3 or ACSM2B or ACSM1 or ACSM5 or ACSM4.
- 4.5914e-06 prot_Q53FZ2 [extracellular] + pmet_HMR_0184 [cytosol] => ATP [cytosol] + CoA [cytosol] + undecylic acid [cytosol]. (No1), encoded by ACSM3.
- ATP + CoA + undecylic acid => pmet_HMR_0184_REV in the cytosol. (reversible) (arm), encoded by ACSM3 or ACSM2B or ACSM1 or ACSM5 or ACSM4.
- 4.5914e-06 prot_Q53FZ2 [extracellular] + pmet_HMR_0184_REV [cytosol] => AMP [cytosol] + PPi [cytosol] + undecanoyl-CoA [cytosol]. (reversible) (No1), encoded by ACSM3.
- 4.5914e-06 prot_Q68CK6 [extracellular] + pmet_HMR_0184_REV [cytosol] => AMP [cytosol] + PPi [cytosol] + undecanoyl-CoA [cytosol]. (reversible) (No2), encoded by ACSM2B.
- 4.5914e-06 prot_Q08AH1 [extracellular] + pmet_HMR_0184_REV [cytosol] => AMP [cytosol] + PPi [cytosol] + undecanoyl-CoA [cytosol]. (reversible) (No3), encoded by ACSM1.
- 4.5914e-06 prot_Q6NUN0 [extracellular] + pmet_HMR_0184_REV [cytosol] => AMP [cytosol] + PPi [cytosol] + undecanoyl-CoA [cytosol]. (reversible) (No4), encoded by ACSM5.
- 4.5914e-06 prot_P0C7M7 [extracellular] + pmet_HMR_0184_REV [cytosol] => AMP [cytosol] + PPi [cytosol] + undecanoyl-CoA [cytosol]. (reversible) (No5), encoded by ACSM4.
- 4.5914e-06 prot_Q68CK6 [extracellular] + pmet_HMR_0184 [cytosol] => ATP [cytosol] + CoA [cytosol] + undecylic acid [cytosol]. (No2), encoded by ACSM2B.
- 4.5914e-06 prot_Q08AH1 [extracellular] + pmet_HMR_0184 [cytosol] => ATP [cytosol] + CoA [cytosol] + undecylic acid [cytosol]. (No3), encoded by ACSM1.
- 4.5914e-06 prot_Q6NUN0 [extracellular] + pmet_HMR_0184 [cytosol] => ATP [cytosol] + CoA [cytosol] + undecylic acid [cytosol]. (No4), encoded by ACSM5.
- 4.5914e-06 prot_P0C7M7 [extracellular] + pmet_HMR_0184 [cytosol] => ATP [cytosol] + CoA [cytosol] + undecylic acid [cytosol]. (No5), encoded by ACSM4.
- AMP + lauroyl-CoA + PPi => pmet_HMR_0188 in the cytosol. (arm), encoded by ACSL4 or ACSBG1 or ACSL3 or ACSBG2 or SLC27A2 or ACSL1 or ACSL6 or ACSL5 or MEIKIN.
- pmet_HMR_0188 [cytosol] + 0.00023148 prot_O60488 [extracellular] => ATP [cytosol] + CoA [cytosol] + lauric acid [cytosol]. (No1), encoded by ACSL4.
- ATP + CoA + lauric acid => pmet_HMR_0188_REV in the cytosol. (reversible) (arm), encoded by ACSL4 or ACSBG1 or ACSL3 or ACSBG2 or SLC27A2 or ACSL1 or ACSL6 or ACSL5 or MEIKIN.
- 0.0095785 prot_O60488 [extracellular] + pmet_HMR_0188_REV [cytosol] => AMP [cytosol] + lauroyl-CoA [cytosol] + PPi [cytosol]. (reversible) (No1), encoded by ACSL4.
- 0.0095785 prot_Q96GR2 [extracellular] + pmet_HMR_0188_REV [cytosol] => AMP [cytosol] + lauroyl-CoA [cytosol] + PPi [cytosol]. (reversible) (No2), encoded by ACSBG1.
- 0.0095785 prot_O95573 [extracellular] + pmet_HMR_0188_REV [cytosol] => AMP [cytosol] + lauroyl-CoA [cytosol] + PPi [cytosol]. (reversible) (No3), encoded by ACSL3.
- 0.0095785 prot_Q5FVE4 [extracellular] + pmet_HMR_0188_REV [cytosol] => AMP [cytosol] + lauroyl-CoA [cytosol] + PPi [cytosol]. (reversible) (No4), encoded by ACSBG2.
- 0.0095785 prot_O14975 [extracellular] + pmet_HMR_0188_REV [cytosol] => AMP [cytosol] + lauroyl-CoA [cytosol] + PPi [cytosol]. (reversible) (No5), encoded by SLC27A2.
- 0.0095785 prot_P33121 [extracellular] + pmet_HMR_0188_REV [cytosol] => AMP [cytosol] + lauroyl-CoA [cytosol] + PPi [cytosol]. (reversible) (No6), encoded by ACSL1.
- 0.0095785 prot_Q9UKU0 [extracellular] + pmet_HMR_0188_REV [cytosol] => AMP [cytosol] + lauroyl-CoA [cytosol] + PPi [cytosol]. (reversible) (No7), encoded by ACSL6.
- 0.0095785 prot_Q9ULC5 [extracellular] + pmet_HMR_0188_REV [cytosol] => AMP [cytosol] + lauroyl-CoA [cytosol] + PPi [cytosol]. (reversible) (No8), encoded by ACSL5.
- 0.0095785 prot_A0A087WXM9 [extracellular] + pmet_HMR_0188_REV [cytosol] => AMP [cytosol] + lauroyl-CoA [cytosol] + PPi [cytosol]. (reversible) (No9), encoded by MEIKIN.
- pmet_HMR_0188 [cytosol] + 0.00023148 prot_Q96GR2 [extracellular] => ATP [cytosol] + CoA [cytosol] + lauric acid [cytosol]. (No2), encoded by ACSBG1.
- pmet_HMR_0188 [cytosol] + 0.00023148 prot_O95573 [extracellular] => ATP [cytosol] + CoA [cytosol] + lauric acid [cytosol]. (No3), encoded by ACSL3.
- pmet_HMR_0188 [cytosol] + 0.00023148 prot_Q5FVE4 [extracellular] => ATP [cytosol] + CoA [cytosol] + lauric acid [cytosol]. (No4), encoded by ACSBG2.
- pmet_HMR_0188 [cytosol] + 0.00023148 prot_O14975 [extracellular] => ATP [cytosol] + CoA [cytosol] + lauric acid [cytosol]. (No5), encoded by SLC27A2.
- pmet_HMR_0188 [cytosol] + 0.00023148 prot_P33121 [extracellular] => ATP [cytosol] + CoA [cytosol] + lauric acid [cytosol]. (No6), encoded by ACSL1.
- pmet_HMR_0188 [cytosol] + 0.00023148 prot_Q9UKU0 [extracellular] => ATP [cytosol] + CoA [cytosol] + lauric acid [cytosol]. (No7), encoded by ACSL6.
- pmet_HMR_0188 [cytosol] + 0.00023148 prot_Q9ULC5 [extracellular] => ATP [cytosol] + CoA [cytosol] + lauric acid [cytosol]. (No8), encoded by ACSL5.
- pmet_HMR_0188 [cytosol] + 0.00023148 prot_A0A087WXM9 [extracellular] => ATP [cytosol] + CoA [cytosol] + lauric acid [cytosol]. (No9), encoded by MEIKIN.
- AMP + PPi + tridecanoyl-CoA => pmet_HMR_0192 in the cytosol. (arm), encoded by ACSL4 or ACSBG1 or ACSL3 or ACSBG2 or SLC27A2 or ACSL1 or ACSL6 or ACSL5 or MEIKIN.
- 0.00023148 prot_O60488 [extracellular] + pmet_HMR_0192 [cytosol] => ATP [cytosol] + CoA [cytosol] + tridecylic acid [cytosol]. (No1), encoded by ACSL4.
- ATP + CoA + tridecylic acid => pmet_HMR_0192_REV in the cytosol. (reversible) (arm), encoded by ACSL4 or ACSBG1 or ACSL3 or ACSBG2 or SLC27A2 or ACSL1 or ACSL6 or ACSL5 or MEIKIN.
- 0.0095785 prot_O60488 [extracellular] + pmet_HMR_0192_REV [cytosol] => AMP [cytosol] + PPi [cytosol] + tridecanoyl-CoA [cytosol]. (reversible) (No1), encoded by ACSL4.
- 0.0095785 prot_Q96GR2 [extracellular] + pmet_HMR_0192_REV [cytosol] => AMP [cytosol] + PPi [cytosol] + tridecanoyl-CoA [cytosol]. (reversible) (No2), encoded by ACSBG1.
- 0.0095785 prot_O95573 [extracellular] + pmet_HMR_0192_REV [cytosol] => AMP [cytosol] + PPi [cytosol] + tridecanoyl-CoA [cytosol]. (reversible) (No3), encoded by ACSL3.
- 0.0095785 prot_Q5FVE4 [extracellular] + pmet_HMR_0192_REV [cytosol] => AMP [cytosol] + PPi [cytosol] + tridecanoyl-CoA [cytosol]. (reversible) (No4), encoded by ACSBG2.
- 0.0095785 prot_O14975 [extracellular] + pmet_HMR_0192_REV [cytosol] => AMP [cytosol] + PPi [cytosol] + tridecanoyl-CoA [cytosol]. (reversible) (No5), encoded by SLC27A2.
- 0.0095785 prot_P33121 [extracellular] + pmet_HMR_0192_REV [cytosol] => AMP [cytosol] + PPi [cytosol] + tridecanoyl-CoA [cytosol]. (reversible) (No6), encoded by ACSL1.
- 0.0095785 prot_Q9UKU0 [extracellular] + pmet_HMR_0192_REV [cytosol] => AMP [cytosol] + PPi [cytosol] + tridecanoyl-CoA [cytosol]. (reversible) (No7), encoded by ACSL6.
- 0.0095785 prot_Q9ULC5 [extracellular] + pmet_HMR_0192_REV [cytosol] => AMP [cytosol] + PPi [cytosol] + tridecanoyl-CoA [cytosol]. (reversible) (No8), encoded by ACSL5.
- 0.0095785 prot_A0A087WXM9 [extracellular] + pmet_HMR_0192_REV [cytosol] => AMP [cytosol] + PPi [cytosol] + tridecanoyl-CoA [cytosol]. (reversible) (No9), encoded by MEIKIN.
- 0.00023148 prot_Q96GR2 [extracellular] + pmet_HMR_0192 [cytosol] => ATP [cytosol] + CoA [cytosol] + tridecylic acid [cytosol]. (No2), encoded by ACSBG1.
- 0.00023148 prot_O95573 [extracellular] + pmet_HMR_0192 [cytosol] => ATP [cytosol] + CoA [cytosol] + tridecylic acid [cytosol]. (No3), encoded by ACSL3.
- 0.00023148 prot_Q5FVE4 [extracellular] + pmet_HMR_0192 [cytosol] => ATP [cytosol] + CoA [cytosol] + tridecylic acid [cytosol]. (No4), encoded by ACSBG2.
- 0.00023148 prot_O14975 [extracellular] + pmet_HMR_0192 [cytosol] => ATP [cytosol] + CoA [cytosol] + tridecylic acid [cytosol]. (No5), encoded by SLC27A2.
- 0.00023148 prot_P33121 [extracellular] + pmet_HMR_0192 [cytosol] => ATP [cytosol] + CoA [cytosol] + tridecylic acid [cytosol]. (No6), encoded by ACSL1.
- 0.00023148 prot_Q9UKU0 [extracellular] + pmet_HMR_0192 [cytosol] => ATP [cytosol] + CoA [cytosol] + tridecylic acid [cytosol]. (No7), encoded by ACSL6.
- 0.00023148 prot_Q9ULC5 [extracellular] + pmet_HMR_0192 [cytosol] => ATP [cytosol] + CoA [cytosol] + tridecylic acid [cytosol]. (No8), encoded by ACSL5.
- 0.00023148 prot_A0A087WXM9 [extracellular] + pmet_HMR_0192 [cytosol] => ATP [cytosol] + CoA [cytosol] + tridecylic acid [cytosol]. (No9), encoded by MEIKIN.
- AMP + myristoyl-CoA + PPi => pmet_HMR_0196 in the cytosol. (arm), encoded by ACSL4 or ACSBG1 or ACSL3 or ACSBG2 or SLC27A2 or ACSL1 or ACSL6 or ACSL5 or MEIKIN.
- 0.00023148 prot_O60488 [extracellular] + pmet_HMR_0196 [cytosol] => ATP [cytosol] + CoA [cytosol] + myristic acid [cytosol]. (No1), encoded by ACSL4.
- ATP + CoA + myristic acid => pmet_HMR_0196_REV in the cytosol. (reversible) (arm), encoded by ACSL4 or ACSBG1 or ACSL3 or ACSBG2 or SLC27A2 or ACSL1 or ACSL6 or ACSL5 or MEIKIN.
- 0.0095785 prot_O60488 [extracellular] + pmet_HMR_0196_REV [cytosol] => AMP [cytosol] + myristoyl-CoA [cytosol] + PPi [cytosol]. (reversible) (No1), encoded by ACSL4.
- 0.0095785 prot_Q96GR2 [extracellular] + pmet_HMR_0196_REV [cytosol] => AMP [cytosol] + myristoyl-CoA [cytosol] + PPi [cytosol]. (reversible) (No2), encoded by ACSBG1.
- 0.0095785 prot_O95573 [extracellular] + pmet_HMR_0196_REV [cytosol] => AMP [cytosol] + myristoyl-CoA [cytosol] + PPi [cytosol]. (reversible) (No3), encoded by ACSL3.
- 0.0095785 prot_Q5FVE4 [extracellular] + pmet_HMR_0196_REV [cytosol] => AMP [cytosol] + myristoyl-CoA [cytosol] + PPi [cytosol]. (reversible) (No4), encoded by ACSBG2.
- 0.0095785 prot_O14975 [extracellular] + pmet_HMR_0196_REV [cytosol] => AMP [cytosol] + myristoyl-CoA [cytosol] + PPi [cytosol]. (reversible) (No5), encoded by SLC27A2.
- 0.0095785 prot_P33121 [extracellular] + pmet_HMR_0196_REV [cytosol] => AMP [cytosol] + myristoyl-CoA [cytosol] + PPi [cytosol]. (reversible) (No6), encoded by ACSL1.
- 0.0095785 prot_Q9UKU0 [extracellular] + pmet_HMR_0196_REV [cytosol] => AMP [cytosol] + myristoyl-CoA [cytosol] + PPi [cytosol]. (reversible) (No7), encoded by ACSL6.
- 0.0095785 prot_Q9ULC5 [extracellular] + pmet_HMR_0196_REV [cytosol] => AMP [cytosol] + myristoyl-CoA [cytosol] + PPi [cytosol]. (reversible) (No8), encoded by ACSL5.
- 0.0095785 prot_A0A087WXM9 [extracellular] + pmet_HMR_0196_REV [cytosol] => AMP [cytosol] + myristoyl-CoA [cytosol] + PPi [cytosol]. (reversible) (No9), encoded by MEIKIN.
- 0.00023148 prot_Q96GR2 [extracellular] + pmet_HMR_0196 [cytosol] => ATP [cytosol] + CoA [cytosol] + myristic acid [cytosol]. (No2), encoded by ACSBG1.
- 0.00023148 prot_O95573 [extracellular] + pmet_HMR_0196 [cytosol] => ATP [cytosol] + CoA [cytosol] + myristic acid [cytosol]. (No3), encoded by ACSL3.
- 0.00023148 prot_Q5FVE4 [extracellular] + pmet_HMR_0196 [cytosol] => ATP [cytosol] + CoA [cytosol] + myristic acid [cytosol]. (No4), encoded by ACSBG2.
- 0.00023148 prot_O14975 [extracellular] + pmet_HMR_0196 [cytosol] => ATP [cytosol] + CoA [cytosol] + myristic acid [cytosol]. (No5), encoded by SLC27A2.
- 0.00023148 prot_P33121 [extracellular] + pmet_HMR_0196 [cytosol] => ATP [cytosol] + CoA [cytosol] + myristic acid [cytosol]. (No6), encoded by ACSL1.
- 0.00023148 prot_Q9UKU0 [extracellular] + pmet_HMR_0196 [cytosol] => ATP [cytosol] + CoA [cytosol] + myristic acid [cytosol]. (No7), encoded by ACSL6.
- 0.00023148 prot_Q9ULC5 [extracellular] + pmet_HMR_0196 [cytosol] => ATP [cytosol] + CoA [cytosol] + myristic acid [cytosol]. (No8), encoded by ACSL5.
- 0.00023148 prot_A0A087WXM9 [extracellular] + pmet_HMR_0196 [cytosol] => ATP [cytosol] + CoA [cytosol] + myristic acid [cytosol]. (No9), encoded by MEIKIN.
- (9E)-tetradecenoic acid + ATP + CoA => pmet_HMR_0200 in the cytosol. (arm), encoded by ACSL4 or ACSBG1 or ACSL3 or ACSBG2 or SLC27A2 or ACSL1 or ACSL6 or ACSL5 or MEIKIN.
- 0.0095785 prot_O60488 [extracellular] + pmet_HMR_0200 [cytosol] => (9E)-tetradecenoyl-CoA [cytosol] + AMP [cytosol] + PPi [cytosol]. (No1), encoded by ACSL4.
- (9E)-tetradecenoyl-CoA + AMP + PPi => pmet_HMR_0200_REV in the cytosol. (reversible) (arm), encoded by ACSL4 or ACSBG1 or ACSL3 or ACSBG2 or SLC27A2 or ACSL1 or ACSL6 or ACSL5 or MEIKIN.
- 0.00023148 prot_O60488 [extracellular] + pmet_HMR_0200_REV [cytosol] => (9E)-tetradecenoic acid [cytosol] + ATP [cytosol] + CoA [cytosol]. (reversible) (No1), encoded by ACSL4.
- 0.00023148 prot_Q96GR2 [extracellular] + pmet_HMR_0200_REV [cytosol] => (9E)-tetradecenoic acid [cytosol] + ATP [cytosol] + CoA [cytosol]. (reversible) (No2), encoded by ACSBG1.
- 0.00023148 prot_O95573 [extracellular] + pmet_HMR_0200_REV [cytosol] => (9E)-tetradecenoic acid [cytosol] + ATP [cytosol] + CoA [cytosol]. (reversible) (No3), encoded by ACSL3.
- 0.00023148 prot_Q5FVE4 [extracellular] + pmet_HMR_0200_REV [cytosol] => (9E)-tetradecenoic acid [cytosol] + ATP [cytosol] + CoA [cytosol]. (reversible) (No4), encoded by ACSBG2.
- 0.00023148 prot_O14975 [extracellular] + pmet_HMR_0200_REV [cytosol] => (9E)-tetradecenoic acid [cytosol] + ATP [cytosol] + CoA [cytosol]. (reversible) (No5), encoded by SLC27A2.
- 0.00023148 prot_P33121 [extracellular] + pmet_HMR_0200_REV [cytosol] => (9E)-tetradecenoic acid [cytosol] + ATP [cytosol] + CoA [cytosol]. (reversible) (No6), encoded by ACSL1.
- 0.00023148 prot_Q9UKU0 [extracellular] + pmet_HMR_0200_REV [cytosol] => (9E)-tetradecenoic acid [cytosol] + ATP [cytosol] + CoA [cytosol]. (reversible) (No7), encoded by ACSL6.
- 0.00023148 prot_Q9ULC5 [extracellular] + pmet_HMR_0200_REV [cytosol] => (9E)-tetradecenoic acid [cytosol] + ATP [cytosol] + CoA [cytosol]. (reversible) (No8), encoded by ACSL5.
- 0.00023148 prot_A0A087WXM9 [extracellular] + pmet_HMR_0200_REV [cytosol] => (9E)-tetradecenoic acid [cytosol] + ATP [cytosol] + CoA [cytosol]. (reversible) (No9), encoded by MEIKIN.
- 0.0095785 prot_Q96GR2 [extracellular] + pmet_HMR_0200 [cytosol] => (9E)-tetradecenoyl-CoA [cytosol] + AMP [cytosol] + PPi [cytosol]. (No2), encoded by ACSBG1.
- 0.0095785 prot_O95573 [extracellular] + pmet_HMR_0200 [cytosol] => (9E)-tetradecenoyl-CoA [cytosol] + AMP [cytosol] + PPi [cytosol]. (No3), encoded by ACSL3.
- 0.0095785 prot_Q5FVE4 [extracellular] + pmet_HMR_0200 [cytosol] => (9E)-tetradecenoyl-CoA [cytosol] + AMP [cytosol] + PPi [cytosol]. (No4), encoded by ACSBG2.
- 0.0095785 prot_O14975 [extracellular] + pmet_HMR_0200 [cytosol] => (9E)-tetradecenoyl-CoA [cytosol] + AMP [cytosol] + PPi [cytosol]. (No5), encoded by SLC27A2.
- 0.0095785 prot_P33121 [extracellular] + pmet_HMR_0200 [cytosol] => (9E)-tetradecenoyl-CoA [cytosol] + AMP [cytosol] + PPi [cytosol]. (No6), encoded by ACSL1.
- 0.0095785 prot_Q9UKU0 [extracellular] + pmet_HMR_0200 [cytosol] => (9E)-tetradecenoyl-CoA [cytosol] + AMP [cytosol] + PPi [cytosol]. (No7), encoded by ACSL6.
- 0.0095785 prot_Q9ULC5 [extracellular] + pmet_HMR_0200 [cytosol] => (9E)-tetradecenoyl-CoA [cytosol] + AMP [cytosol] + PPi [cytosol]. (No8), encoded by ACSL5.
- 0.0095785 prot_A0A087WXM9 [extracellular] + pmet_HMR_0200 [cytosol] => (9E)-tetradecenoyl-CoA [cytosol] + AMP [cytosol] + PPi [cytosol]. (No9), encoded by MEIKIN.
- (7Z)-tetradecenoic acid + ATP + CoA => pmet_HMR_0204 in the cytosol. (arm), encoded by ACSL4 or ACSBG1 or ACSL3 or ACSBG2 or SLC27A2 or ACSL1 or ACSL6 or ACSL5 or MEIKIN.
- 0.0095785 prot_O60488 [extracellular] + pmet_HMR_0204 [cytosol] => (7Z)-tetradecenoyl-CoA [cytosol] + AMP [cytosol] + PPi [cytosol]. (No1), encoded by ACSL4.
- (7Z)-tetradecenoyl-CoA + AMP + PPi => pmet_HMR_0204_REV in the cytosol. (reversible) (arm), encoded by ACSL4 or ACSBG1 or ACSL3 or ACSBG2 or SLC27A2 or ACSL1 or ACSL6 or ACSL5 or MEIKIN.
- 0.00023148 prot_O60488 [extracellular] + pmet_HMR_0204_REV [cytosol] => (7Z)-tetradecenoic acid [cytosol] + ATP [cytosol] + CoA [cytosol]. (reversible) (No1), encoded by ACSL4.
- 0.00023148 prot_Q96GR2 [extracellular] + pmet_HMR_0204_REV [cytosol] => (7Z)-tetradecenoic acid [cytosol] + ATP [cytosol] + CoA [cytosol]. (reversible) (No2), encoded by ACSBG1.
- 0.00023148 prot_O95573 [extracellular] + pmet_HMR_0204_REV [cytosol] => (7Z)-tetradecenoic acid [cytosol] + ATP [cytosol] + CoA [cytosol]. (reversible) (No3), encoded by ACSL3.
- 0.00023148 prot_Q5FVE4 [extracellular] + pmet_HMR_0204_REV [cytosol] => (7Z)-tetradecenoic acid [cytosol] + ATP [cytosol] + CoA [cytosol]. (reversible) (No4), encoded by ACSBG2.
- 0.00023148 prot_O14975 [extracellular] + pmet_HMR_0204_REV [cytosol] => (7Z)-tetradecenoic acid [cytosol] + ATP [cytosol] + CoA [cytosol]. (reversible) (No5), encoded by SLC27A2.
- 0.00023148 prot_P33121 [extracellular] + pmet_HMR_0204_REV [cytosol] => (7Z)-tetradecenoic acid [cytosol] + ATP [cytosol] + CoA [cytosol]. (reversible) (No6), encoded by ACSL1.
- 0.00023148 prot_Q9UKU0 [extracellular] + pmet_HMR_0204_REV [cytosol] => (7Z)-tetradecenoic acid [cytosol] + ATP [cytosol] + CoA [cytosol]. (reversible) (No7), encoded by ACSL6.
- 0.00023148 prot_Q9ULC5 [extracellular] + pmet_HMR_0204_REV [cytosol] => (7Z)-tetradecenoic acid [cytosol] + ATP [cytosol] + CoA [cytosol]. (reversible) (No8), encoded by ACSL5.
- 0.00023148 prot_A0A087WXM9 [extracellular] + pmet_HMR_0204_REV [cytosol] => (7Z)-tetradecenoic acid [cytosol] + ATP [cytosol] + CoA [cytosol]. (reversible) (No9), encoded by MEIKIN.
- 0.0095785 prot_Q96GR2 [extracellular] + pmet_HMR_0204 [cytosol] => (7Z)-tetradecenoyl-CoA [cytosol] + AMP [cytosol] + PPi [cytosol]. (No2), encoded by ACSBG1.
- 0.0095785 prot_O95573 [extracellular] + pmet_HMR_0204 [cytosol] => (7Z)-tetradecenoyl-CoA [cytosol] + AMP [cytosol] + PPi [cytosol]. (No3), encoded by ACSL3.
- 0.0095785 prot_Q5FVE4 [extracellular] + pmet_HMR_0204 [cytosol] => (7Z)-tetradecenoyl-CoA [cytosol] + AMP [cytosol] + PPi [cytosol]. (No4), encoded by ACSBG2.
- 0.0095785 prot_O14975 [extracellular] + pmet_HMR_0204 [cytosol] => (7Z)-tetradecenoyl-CoA [cytosol] + AMP [cytosol] + PPi [cytosol]. (No5), encoded by SLC27A2.
- 0.0095785 prot_P33121 [extracellular] + pmet_HMR_0204 [cytosol] => (7Z)-tetradecenoyl-CoA [cytosol] + AMP [cytosol] + PPi [cytosol]. (No6), encoded by ACSL1.
- 0.0095785 prot_Q9UKU0 [extracellular] + pmet_HMR_0204 [cytosol] => (7Z)-tetradecenoyl-CoA [cytosol] + AMP [cytosol] + PPi [cytosol]. (No7), encoded by ACSL6.
- 0.0095785 prot_Q9ULC5 [extracellular] + pmet_HMR_0204 [cytosol] => (7Z)-tetradecenoyl-CoA [cytosol] + AMP [cytosol] + PPi [cytosol]. (No8), encoded by ACSL5.
- 0.0095785 prot_A0A087WXM9 [extracellular] + pmet_HMR_0204 [cytosol] => (7Z)-tetradecenoyl-CoA [cytosol] + AMP [cytosol] + PPi [cytosol]. (No9), encoded by MEIKIN.
- 5-tetradecenoyl-CoA + AMP + PPi => pmet_HMR_0209 in the cytosol. (arm), encoded by ACSL4 or ACSBG1 or ACSL3 or ACSBG2 or SLC27A2 or ACSL1 or ACSL6 or ACSL5 or MEIKIN.
- 0.00023148 prot_O60488 [extracellular] + pmet_HMR_0209 [cytosol] => ATP [cytosol] + CoA [cytosol] + physeteric acid [cytosol]. (No1), encoded by ACSL4.
- ATP + CoA + physeteric acid => pmet_HMR_0209_REV in the cytosol. (reversible) (arm), encoded by ACSL4 or ACSBG1 or ACSL3 or ACSBG2 or SLC27A2 or ACSL1 or ACSL6 or ACSL5 or MEIKIN.
- 0.0095785 prot_O60488 [extracellular] + pmet_HMR_0209_REV [cytosol] => 5-tetradecenoyl-CoA [cytosol] + AMP [cytosol] + PPi [cytosol]. (reversible) (No1), encoded by ACSL4.
- 0.0095785 prot_Q96GR2 [extracellular] + pmet_HMR_0209_REV [cytosol] => 5-tetradecenoyl-CoA [cytosol] + AMP [cytosol] + PPi [cytosol]. (reversible) (No2), encoded by ACSBG1.
- 0.0095785 prot_O95573 [extracellular] + pmet_HMR_0209_REV [cytosol] => 5-tetradecenoyl-CoA [cytosol] + AMP [cytosol] + PPi [cytosol]. (reversible) (No3), encoded by ACSL3.
- 0.0095785 prot_Q5FVE4 [extracellular] + pmet_HMR_0209_REV [cytosol] => 5-tetradecenoyl-CoA [cytosol] + AMP [cytosol] + PPi [cytosol]. (reversible) (No4), encoded by ACSBG2.
- 0.0095785 prot_O14975 [extracellular] + pmet_HMR_0209_REV [cytosol] => 5-tetradecenoyl-CoA [cytosol] + AMP [cytosol] + PPi [cytosol]. (reversible) (No5), encoded by SLC27A2.
- 0.0095785 prot_P33121 [extracellular] + pmet_HMR_0209_REV [cytosol] => 5-tetradecenoyl-CoA [cytosol] + AMP [cytosol] + PPi [cytosol]. (reversible) (No6), encoded by ACSL1.
- 0.0095785 prot_Q9UKU0 [extracellular] + pmet_HMR_0209_REV [cytosol] => 5-tetradecenoyl-CoA [cytosol] + AMP [cytosol] + PPi [cytosol]. (reversible) (No7), encoded by ACSL6.
- 0.0095785 prot_Q9ULC5 [extracellular] + pmet_HMR_0209_REV [cytosol] => 5-tetradecenoyl-CoA [cytosol] + AMP [cytosol] + PPi [cytosol]. (reversible) (No8), encoded by ACSL5.
- 0.0095785 prot_A0A087WXM9 [extracellular] + pmet_HMR_0209_REV [cytosol] => 5-tetradecenoyl-CoA [cytosol] + AMP [cytosol] + PPi [cytosol]. (reversible) (No9), encoded by MEIKIN.
- 0.00023148 prot_Q96GR2 [extracellular] + pmet_HMR_0209 [cytosol] => ATP [cytosol] + CoA [cytosol] + physeteric acid [cytosol]. (No2), encoded by ACSBG1.
- 0.00023148 prot_O95573 [extracellular] + pmet_HMR_0209 [cytosol] => ATP [cytosol] + CoA [cytosol] + physeteric acid [cytosol]. (No3), encoded by ACSL3.
- 0.00023148 prot_Q5FVE4 [extracellular] + pmet_HMR_0209 [cytosol] => ATP [cytosol] + CoA [cytosol] + physeteric acid [cytosol]. (No4), encoded by ACSBG2.
- 0.00023148 prot_O14975 [extracellular] + pmet_HMR_0209 [cytosol] => ATP [cytosol] + CoA [cytosol] + physeteric acid [cytosol]. (No5), encoded by SLC27A2.
- 0.00023148 prot_P33121 [extracellular] + pmet_HMR_0209 [cytosol] => ATP [cytosol] + CoA [cytosol] + physeteric acid [cytosol]. (No6), encoded by ACSL1.

Subsystem: Fatty acid activation (cytosolic)